Amino sugar and nucleotide sugar metabolism in Levilactobacillus koreensis JCM 16448
Subsystem of Lactobacillus koreensis JCM 16448 (Tjmoutinho/Lactobacillus), a genome-scale metabolic model of Levilactobacillus koreensis JCM 16448. It holds 14 reactions and 13 genes.
The model file names no subsystems; reactions are grouped by the subsystem or pathway that their identifiers have in BiGG, VMH, KEGG or MetaCyc, so a group may be only a fragment of its pathway.

1. CDP-3,6-dideoxy-D-glucose 2-epimerase (rxn02975_c), EC 5.1.3.10
   CDPparatose ⇌ CDPtyvelose  (cytosol)
   Genes: 1423819_._3_._peg_._2710

2. N-Acetyl-D-glucosamine 1-phosphate 1,6-phosphomutase (rxn01505_c), EC 5.4.2.3
   N-Acetyl-D-glucosamine 6-phosphate ⇌ N-Acetyl-D-glucosamine1-phosphate  (cytosol)
   Genes: 1423819_._3_._peg_._2281 or 1423819_._3_._peg_._2729

3. UTP:N-acetyl-alpha-D-glucosamine-1-phosphate uridylyltransferase (rxn00293_c), EC 2.7.7.23
   UTP + N-Acetyl-D-glucosamine1-phosphate ⇌ PPi + UDP-N-acetylglucosamine  (cytosol)
   Genes: 1423819_._3_._peg_._1727 and 1423819_._3_._peg_._1727

4. UDP-N-acetyl-D-glucosamine 2-epimerase (rxn00292_c), EC 3.2.1.183, 5.1.3.14
   H2O + UDP-N-acetylglucosamine → UDP + N-Acetyl-D-mannosamine  (cytosol)
   Genes: 1423819_._3_._peg_._2710

5. UDP-N-acetyl-D-glucosamine 4-epimerase (rxn00295_c), EC 5.1.3.2, 5.1.3.7
   UDP-N-acetylglucosamine ⇌ UDP-N-acetyl-D-galactosamine  (cytosol)
   Genes: 1423819_._3_._peg_._1347

6. UDP-N-acetyl-D-glucosamine 2-epimerase (rxn00297_c), EC 5.1.3.14
   UDP-N-acetylglucosamine ⇌ UDP-N-acetyl-D-mannosamine  (cytosol)
   Genes: 1423819_._3_._peg_._2710

7. Phosphoenolpyruvate:UDP-N-acetyl-D-glucosamine 1-carboxyvinyl-transferase (rxn00461_c), EC 2.5.1.7
   UDP-N-acetylglucosamine + Phosphoenolpyruvate ⇌ Phosphate + UDP-N-acetylglucosamine enolpyruvate  (cytosol)
   Genes: 1423819_._3_._peg_._1800 or 1423819_._3_._peg_._405

8. UDP-N-acetylmuramate:NADP+ oxidoreductase (rxn02285_c), EC 1.1.1.158, 1.3.1.98
   NADP + UDP-MurNAc ⇌ NADPH + H+ + UDP-N-acetylglucosamine enolpyruvate  (cytosol)
   Genes: 1423819_._3_._peg_._1594

9. N-Acetyl-D-glucosamine-6-phosphate amidohydrolase (rxn01484_c), EC 3.5.1.25
   H2O + N-Acetyl-D-glucosamine 6-phosphate ⇌ Acetate + D-Glucosamine phosphate  (cytosol)
   Genes: 1423819_._3_._peg_._1056

10. D-glucosamine-6-phosphate aminohydrolase (ketol isomerizing) (rxn00552_c), EC 3.5.99.6
   H2O + D-Glucosamine phosphate → NH3 + D-fructose-6-phosphate  (cytosol)
   Genes: 1423819_._3_._peg_._1584

11. D-Glucosamine 1-phosphate 1,6-phosphomutase (rxn01485_c), EC 5.4.2.10
   D-Glucosamine1-phosphate ⇌ D-Glucosamine phosphate  (cytosol)
   Genes: 1423819_._3_._peg_._1587

12. UDP-glucose 4,6-hydro-lyase (UDP-4-dehydro-6-deoxy-D-glucose-forming) (rxn00215_c), EC 4.2.1.76
   UDP-glucose ⇌ H2O + UDP-4-oxo-6-deoxy-D-glucose  (cytosol)
   Genes: 1423819_._3_._peg_._2131

13. Acetyl-CoA:D-glucosamine-1-phosphate N-acetyltransferase (rxn03638_c), EC 2.3.1.157
   Acetyl-CoA + D-Glucosamine1-phosphate → CoA + H+ + N-Acetyl-D-glucosamine1-phosphate  (cytosol)
   Genes: 1423819_._3_._peg_._1727 and 1423819_._3_._peg_._1727

14. ATP:D-galacturonate 1-phosphotransferase (rxn01455_c), EC 2.7.1.44
   ATP + D-Galacturonate ⇌ ADP + H+ + D-Galacturonate 1-phosphate  (cytosol)
   Genes: 1423819_._3_._peg_._54

Genes: 1423819_._3_._peg_._2710, 1423819_._3_._peg_._1347, 1423819_._3_._peg_._2281, 1423819_._3_._peg_._2729, 1423819_._3_._peg_._1056, 1423819_._3_._peg_._1584, 1423819_._3_._peg_._2131, 1423819_._3_._peg_._1594, 1423819_._3_._peg_._1800, 1423819_._3_._peg_._405, 1423819_._3_._peg_._1727, 1423819_._3_._peg_._54, 1423819_._3_._peg_._1587